Transport in Brachyspira pilosicoli P43 6 78
Subsystem of EMBL GEMs Brachyspira pilosicoli P43 6 78, a genome-scale metabolic model of Brachyspira pilosicoli P43 6 78. It holds 51 reactions and 47 genes.
The model file names no subsystems; reactions are grouped by the subsystem or pathway that their identifiers have in BiGG, VMH, KEGG or MetaCyc, so a group may be only a fragment of its pathway.

reaction | equation | compartment | EC | gene rule | PMID
2  hydroxymethyl phenol transport inout via proton symport | H+ [extracellular space] + 2 Hydroxymethyl phenol [extracellular space] <=> H+ [cytosol] + 2 Hydroxymethyl phenol [cytosol] | several | - | - | -
3  AMP transport inout via proton symport | 3'-AMP [extracellular space] + H+ [extracellular space] <=> H+ [cytosol] + 3'-AMP [cytosol] | several | - | - | -
3  UMP transport in via proton symport | 3'-UMP [extracellular space] + H+ [extracellular space] <=> H+ [cytosol] + 3'-UMP [cytosol] | several | - | - | -
5 Methylthio D ribose transport inout via proton symport | 5-Methylthio-D-ribose [extracellular space] + H+ [extracellular space] <=> 5-Methylthio-D-ribose [cytosol] + H+ [cytosol] | several | - | - | -
L arabinitol transport via passive diffusion | L Arabinitol [extracellular space] <=> L Arabinitol [cytosol] | several | - | - | -
L asparagine reversible transport via proton symport | L-Asparagine [extracellular space] + H+ [extracellular space] <=> L-Asparagine [cytosol] + H+ [cytosol] | several | - | - | -
L aspartate reversible transport via proton symport | L-Aspartate [extracellular space] + H+ [extracellular space] <=> L-Aspartate [cytosol] + H+ [cytosol] | several | - | WP_013244360.1 | -
Calcium efflux  via ABC system | ATP [cytosol] + Calcium [cytosol] + H2O [cytosol] => ADP [cytosol] + H+ [cytosol] + Phosphate [cytosol] + Calcium [extracellular space] | several | 3.6.3, 3.6.3.8 | WP_015274039.1 | -
Cadmium transport out via ABC system | ATP [cytosol] + Cadmium [cytosol] + H2O [cytosol] => ADP [cytosol] + H+ [cytosol] + Phosphate [cytosol] + Cadmium [extracellular space] | several | 3.6.3.46 | WP_015274158.1 | -
Cellobiose transport via PEP:Pyr PTS | Phosphoenolpyruvate [cytosol] + Cellobiose [extracellular space] => Pyruvate [periplasm] + 6pgg c [cytosol] | several | - | WP_014932404.1 | -
Choline sulfate transport in via ABC system | ATP [cytosol] + H2O [cytosol] + Choline sulfate [extracellular space] => ADP [cytosol] + H+ [cytosol] + Phosphate [cytosol] + Choline sulfate [cytosol] | several | - | - | -
Copper export via ATPase | ATP [cytosol] + Cu2+ [cytosol] + H2O [cytosol] => ADP [cytosol] + H+ [cytosol] + Phosphate [cytosol] + Cu2+ [extracellular space] | several | 3.6.3.4 | WP_015274387.1 | -
D-alanine transport via proton symport | D-Alanine [extracellular space] + H+ [extracellular space] <=> D-Alanine [cytosol] + H+ [cytosol] | several | - | WP_014932641.1 or WP_015274589.1 or WP_015274675.1 | -
Dipeptide transport via ABC system  cgly | ATP [cytosol] + H2O [cytosol] + Cys-Gly [extracellular space] => ADP [cytosol] + Cys-Gly [cytosol] + H+ [cytosol] + Phosphate [cytosol] | several | - | WP_013245079.1 and WP_013245080.1 and WP_015274119.1 and WP_015274902.1 | -
D-serine transport via proton symport | H+ [extracellular space] + D-Serine [extracellular space] <=> H+ [cytosol] + D-Serine [cytosol] | several | - | WP_015274675.1 | -
Iron (II) transport via ABC system | ATP [cytosol] + H2O [cytosol] + Fe2+ [extracellular space] => ADP [cytosol] + Fe2+ [cytosol] + H+ [cytosol] + Phosphate [cytosol] | several | - | WP_015274402.1 or WP_015274686.1 | -
Folate transport via proton simport | H+ [extracellular space] + Folate [extracellular space] <=> H+ [cytosol] + Folate [cytosol] | several | - | - | -
D-fructose transport via PEP:Pyr PTS | Phosphoenolpyruvate [cytosol] + D-Fructose [extracellular space] => D-Fructose 1-phosphate [cytosol] + Pyruvate [cytosol] | several | - | WP_014932382.1 or WP_015274755.1 | -
Fumarate reversible transport via symport | Fumarate [extracellular space] + H+ [extracellular space] <=> Fumarate [cytosol] + H+ [cytosol] | several | - | WP_014933425.1 | -
D-galactose transport via ABC system | ATP [cytosol] + H2O [cytosol] + D-Galactose [extracellular space] => ADP [cytosol] + D-Galactose [cytosol] + H+ [cytosol] + Phosphate [cytosol] | several | 3.6.3.17 | WP_015274435.1 or (WP_013244656.1 and WP_013244657.1 and WP_013244658.1) | -
L-glutamate transport via ABC system | ATP [cytosol] + H2O [cytosol] + L-Glutamate [extracellular space] => ADP [cytosol] + L-Glutamate [cytosol] + H+ [cytosol] + Phosphate [cytosol] | several | 3.6.3.21 | WP_013244241.1 and WP_013244242.1 | -
L glutamate transport via proton symport  reversible | L-Glutamate [extracellular space] + H+ [extracellular space] <=> L-Glutamate [cytosol] + H+ [cytosol] | several | - | WP_013244360.1 or WP_014933425.1 | -
Na+/glutamate symport | L-Glutamate [extracellular space] + Sodium [extracellular space] => L-Glutamate [cytosol] + Sodium [cytosol] | several | - | WP_013244360.1 or WP_014932032.1 | -
Glycine betaine transport via proton symport, reversible | Glycine betaine [extracellular space] + H+ [extracellular space] <=> Glycine betaine [cytosol] + H+ [cytosol] | several | - | - | -
Glycerol transport via uniport (facilitated diffusion) | Glycerol [extracellular space] => Glycerol [cytosol] | several | - | WP_015274908.1 | -
L histidine reversible transport via proton symport | H+ [extracellular space] + L-Histidine [extracellular space] <=> H+ [cytosol] + L-Histidine [cytosol] | several | - | - | -
Hydroquinone transport inout via proton symport | H+ [extracellular space] + Hydroquinone [extracellular space] <=> H+ [cytosol] + Hydroquinone [cytosol] | several | - | - | -
Indoleacetaldehyde transport  extracellular | Indole 3 acetaldehyde [cytosol] <=> Indole 3 acetaldehyde [extracellular space] | several | - | - | -
Inositol transport in via proton symport | H+ [extracellular space] + Myo-Inositol [extracellular space] <=> H+ [cytosol] + Myo-Inositol [cytosol] | several | - | - | -
Lactose transport via PEP:Pyr PTS | Phosphoenolpyruvate [cytosol] + Lactose [extracellular space] => Pyruvate [cytosol] + Lactose-6-phosphate [cytosol] | several | - | - | -
Malate HNa lactate antiporter | L-Lactate [cytosol] + Sodium [cytosol] + 2 H+ [extracellular space] + L-Malate [extracellular space] => 2 H+ [cytosol] + L-Malate [cytosol] + L-Lactate [extracellular space] + Sodium [extracellular space] | several | - | WP_041752846.1 | -
L malate reversible transport via proton symport | H+ [extracellular space] + L-Malate [extracellular space] <=> H+ [cytosol] + L-Malate [cytosol] | several | - | WP_014933425.1 | -
Maltose transport via PEP:Pyr PTS | Phosphoenolpyruvate [cytosol] + Maltose [extracellular space] => Maltose 6'-phosphate [cytosol] + Pyruvate [cytosol] | several | - | - | -
L-methionine transport via ABC system | ATP [cytosol] + H2O [cytosol] + L-Methionine [extracellular space] => ADP [cytosol] + H+ [cytosol] + L-Methionine [cytosol] + Phosphate [cytosol] | several | - | WP_013245172.1 and WP_014933013.1 and WP_015274165.1 | -
Nickel transport via ABC system | ATP [cytosol] + H2O [cytosol] + Nickel [extracellular space] => ADP [cytosol] + H+ [cytosol] + Nickel [cytosol] + Phosphate [cytosol] | several | 3.6.3.24 | - | -
O-antigen unit (O5) translocase | H+ [periplasm] + Undecaprenyl diphosphate galactose-rhamnose-mannose-abequose-acetyl [cytosol] => H+ [cytosol] + Undecaprenyl diphosphate galactose-rhamnose-mannose-abequose-acetyl [periplasm] | several | - | - | -
O-antigen unit (O5) translocase | Undecaprenyl diphosphate galactose-rhamnose-mannose-abequose-acetyl [periplasm] => Undecaprenyl diphosphate galactose-rhamnose-mannose-abequose-acetyl [extracellular space] | several | - | - | -
Phosphate transport via ABC system | ATP [cytosol] + H2O [cytosol] + Phosphate [extracellular space] => ADP [cytosol] + H+ [cytosol] + 2 Phosphate [cytosol] | several | 3.6.3.27 | WP_014932894.1 | -
Phosphate transport in/out via three Na+ symporter | 3 Sodium [extracellular space] + Phosphate [extracellular space] => 3 Sodium [cytosol] + Phosphate [cytosol] | several | - | WP_015274396.1 | -
Inorganic diphosphatase (sodium translocation) | H2O [cytosol] + Sodium [cytosol] + Diphosphate [cytosol] => H+ [cytosol] + 2 Phosphate [cytosol] + Sodium [extracellular space] | several | - | WP_013243816.1 | -
D O Phosphoserine transport inout via proton symport | H+ [extracellular space] + D-O-Phosphoserine [extracellular space] <=> H+ [cytosol] + D-O-Phosphoserine [cytosol] | several | - | - | -
Ferredoxin:NAD oxidoreductase ( 2 protons traslocation) | 3 H+ [cytosol] + NAD+ [cytosol] + Ferredoxin (reduced form 4:2) [cytosol] => NADH [cytosol] + 2 H+ [extracellular space] + Ferredoxin (oxidized form 4:2) [cytosol] | several | - | WP_013244867.1 and WP_013244868.1 and WP_013244869.1 and WP_014932673.1 and WP_015274380.1 and WP_081445696.1 | -
Salicin transport via PEP:Pyr PTS | Phosphoenolpyruvate [cytosol] + Salicin [extracellular space] => Pyruvate [cytosol] + Salicin 6-phosphate [cytosol] | several | - | - | -
Sulfur diffusion | Sulfur [extracellular space] <=> Sulfur [cytosol] | several | - | none (spontaneous) | -
Sucrose transport via PEP:Pyr PTS | Phosphoenolpyruvate [cytosol] + Sucrose [extracellular space] => Pyruvate [cytosol] + Sucrose 6-phosphate [cytosol] | several | - | WP_015274823.1 | -
Taurine transport via ABC system | ATP [cytosol] + H2O [cytosol] + Taurine [extracellular space] => ADP [cytosol] + H+ [cytosol] + Phosphate [cytosol] + Taurine [cytosol] | several | 3.6.3.36 | WP_015273868.1 and WP_015273869.1 and WP_015274050.1 | -
L tryptophan reversible transport via proton symport | H+ [extracellular space] + L-Tryptophan [extracellular space] <=> H+ [cytosol] + L-Tryptophan [cytosol] | several | - | - | -
Urate permease | H+ [extracellular space] + Urate [extracellular space] <=> H+ [cytosol] + Urate [cytosol] | several | - | WP_013243670.1 | -
Xanthine transport in via proton symport | H+ [extracellular space] + Xanthine [extracellular space] => H+ [cytosol] + Xanthine [cytosol] | several | - | WP_013243670.1 | -
D-ribose transport via ABC system | ATP [cytosol] + H2O [cytosol] + D-Ribose [extracellular space] => ADP [cytosol] + H+ [cytosol] + Phosphate [cytosol] + D-Ribose [cytosol] | several | 3.6.3.17 | WP_015274543.1 and WP_015274544.1 and WP_015274545.1 and WP_015274546.1 | -
D ribose transport out via ABC system | ATP [cytosol] + H2O [cytosol] + D-Ribose [cytosol] => ADP [cytosol] + H+ [cytosol] + Phosphate [cytosol] + D-Ribose [extracellular space] | several | - | WP_015274543.1 and WP_015274544.1 and WP_015274545.1 and WP_015274546.1 | -

Genes: WP_013244360.1, WP_015274039.1, WP_015274158.1, WP_014932404.1, WP_015274387.1, WP_014932641.1, WP_015274589.1, WP_015274675.1, WP_013245079.1, WP_013245080.1, WP_015274119.1, WP_015274902.1, WP_015274402.1, WP_015274686.1, WP_014932382.1, WP_015274755.1, WP_014933425.1, WP_015274435.1, WP_013244656.1, WP_013244657.1, WP_013244658.1, WP_013244241.1, WP_013244242.1, WP_014932032.1, WP_015274908.1, WP_041752846.1, WP_013245172.1, WP_014933013.1, WP_015274165.1, WP_014932894.1, WP_015274396.1, WP_013243816.1, WP_015274543.1, WP_015274544.1, WP_015274545.1, WP_015274546.1, WP_013244867.1, WP_013244868.1, WP_013244869.1, WP_014932673.1, WP_015274380.1, WP_081445696.1, WP_015274823.1, WP_015273868.1, WP_015273869.1, WP_015274050.1, WP_013243670.1